Cardiolipin Biosynthesis CL(i-13:0/i-16:0/i-12:0/i-20:0) (SMP0058309, PW059234)

Organism: Homo sapiens
Category: Disease

Description:
Cardiolipin (CL) is an important component of the inner mitochondrial membrane where it constitutes about 20% of the total lipid composition. It is essential for the optimal function of numerous enzymes that are involved in mitochondrial energy metabolism. (Wikipedia) Cardiolipin biosynthesis occurs mainly in the mitochondria, but there also exists an alternative synthesis route for CDP-diacylglycerol that takes place in the endoplasmic reticulum. This second route may supplement this pathway. All membrane-localized enzymes are coloured dark green in the image. First, dihydroxyacetone phosphate (or glycerone phosphate) from glycolysis is used by the cytosolic enzyme glycerol-3-phosphate dehydrogenase [NAD(+)] to synthesize sn-glycerol 3-phosphate. Second, the mitochondrial outer membrane enzyme glycerol-3-phosphate acyltransferase esterifies an acyl-group to the sn-1 position of sn-glycerol 3-phosphate to form 1-acyl-sn-glycerol 3-phosphate (lysophosphatidic acid or LPA). Third, the enzyme 1-acyl-sn-glycerol-3-phosphate acyltransferase converts LPA into phosphatidic acid (PA or 1,2-diacyl-sn-glycerol 3-phosphate) by esterifying an acyl-group to the sn-2 position of the glycerol backbone. PA is then transferred to the inner mitochondrial membrane to continue cardiolipin synthesis. Fourth, magnesium-dependent phosphatidate cytidylyltransferase catalyzes the conversion of PA into CDP-diacylglycerol. Fifth, CDP-diacylglycerol--glycerol-3-phosphate 3-phosphatidyltransferase synthesizes phosphatidylglycerophosphate (PGP). Sixth, phosphatidylglycerophosphatase and protein-tyrosine phosphatase dephosphorylates PGP to form phosphatidylglycerol (PG). Last, cardiolipin synthase catalyzes the synthesis of cardiolipin by transferring a phosphatidyl group from a second CDP-diacylglycerol to PG. It requires a divalent metal cation cofactor. Newly synthesized cardiolipins undergo remodeling, a process carried out by the enzyme tafazzin. A mutated tafazzin gene disrupts this post-synthetic remodeling and causes Barth syndrome (BTHS), an X-linked human disease (PMID: 16973164). BTHS patients seem to lack acyl specificity and consequently, many potential cardiolipin species can exist (PMID: 16226238).

Proteins:
Phosphatidate cytidylyltransferase 2 (CDS2, O95674); Cardiolipin synthase (CRLS1, Q9UJA2); CDP-diacylglycerol--glycerol-3-phosphate 3-phosphatidyltransferase, mitochondrial (PGS1, Q32NB8); Glycerol-3-phosphate acyltransferase 1, mitochondrial (GPAM, Q9HCL2); Glycerol-3-phosphate dehydrogenase [NAD(+)], cytoplasmic (GPD1, P21695); Phosphatidylglycerophosphatase and protein-tyrosine phosphatase 1 (PTPMT1, Q8WUK0); 1-acyl-sn-glycerol-3-phosphate acyltransferase epsilon (AGPAT5, Q9NUQ2)

Metabolites:
CDP-DG(i-12:0/i-20:0); CDP-DG(i-13:0/i-16:0); CL(i-13:0/i-16:0/i-12:0/i-20:0); Coenzyme A; Cytidine monophosphate; Cytidine triphosphate; Dihydroxyacetone phosphate; Glycerol 3-phosphate; Hydrogen Ion; Isohexadecanoyl-CoA; Isotridecanoyl-CoA; LPA(i-13:0/0:0); NAD; NADH; PA(i-13:0/i-16:0); PG(i-13:0/i-16:0); PGP(i-13:0/i-16:0); Phosphate; Pyrophosphate; Water

Reactions:
1. NADH + Dihydroxyacetone phosphate + Hydrogen Ion => NAD + Glycerol 3-phosphate; enzyme: Glycerol-3-phosphate dehydrogenase [NAD(+)], cytoplasmic (GPD1)
2. Isotridecanoyl-CoA + Glycerol 3-phosphate => Coenzyme A + LPA(i-13:0/0:0); enzyme: Glycerol-3-phosphate acyltransferase 1, mitochondrial (GPAM)
3. LPA(i-13:0/0:0) + Isohexadecanoyl-CoA => Coenzyme A + PA(i-13:0/i-16:0); enzyme: 1-acyl-sn-glycerol-3-phosphate acyltransferase epsilon (AGPAT5)
4. PA(i-13:0/i-16:0) + Cytidine triphosphate => CDP-DG(i-13:0/i-16:0) + Pyrophosphate; enzyme: Phosphatidate cytidylyltransferase 2 (CDS2); EC 2.7.7.41
5. CDP-DG(i-13:0/i-16:0) + Glycerol 3-phosphate => Cytidine monophosphate + PGP(i-13:0/i-16:0); enzyme: CDP-diacylglycerol--glycerol-3-phosphate 3-phosphatidyltransferase, mitochondrial (PGS1); EC 2.7.8.5
6. Water + PGP(i-13:0/i-16:0) => PG(i-13:0/i-16:0) + Phosphate; enzyme: Phosphatidylglycerophosphatase and protein-tyrosine phosphatase 1 (PTPMT1)
7. PG(i-13:0/i-16:0) + CDP-DG(i-12:0/i-20:0) => Cytidine monophosphate + CL(i-13:0/i-16:0/i-12:0/i-20:0); enzyme: Cardiolipin synthase (CRLS1)

Linked pathways:
Glycolysis via Dihydroxyacetone phosphate

References:
PMID 16678169, PMID 21173190, PMID 22409430, PMID 18238778, PMID 16460752, PMID 24549054, PMID 7772607, PMID 14702039, PMID 17974005